One subsystem of Lachnobacterium_bovis_NK4B19_[LacbovNK4B19_FD]-draft (thh32/MiMiC2), a genome-scale metabolic model of Lachnobacterium bovis NK4B19: 6 reactions and 5 genes.

1. Phosphoenolpyruvate:UDP-N-acetyl-D-glucosamine 1-carboxyvinyl-transferase, EC 2.5.1.7
   Phosphoenolpyruvate + UDP-N-acetylglucosamine → Phosphate + UDP-N-acetylglucosamine enolpyruvate  (cytosol)
   Genes: scaffold00021_28610_27363

2. UDP-N-acetylmuramate:NADP+ oxidoreductase, EC 1.3.1.98, 1.1.1.158
   H+ + NADH + UDP-N-acetylglucosamine enolpyruvate → NAD + UDP-MurNAc  (cytosol)
   Genes: scaffold00037_4031_3180

3. UDP-N-acetylmuramate:L-alanine ligase (ADP-forming), EC 6.3.2.8
   ATP + L-Alanine + UDP-MurNAc → Phosphate + H+ + ADP + UDP-N-acetylmuramoyl-L-alanine  (cytosol)
   Genes: scaffold00021_37764_39098

4. UDP-N-acetylmuramate:NADP+ oxidoreductase, EC 1.3.1.98, 1.1.1.158
   H+ + UDP-N-acetylglucosamine enolpyruvate + NADPH → NADP + UDP-MurNAc  (cytosol)
   Genes: scaffold00037_4031_3180

5. D-AlanineD-Alanine ligase (ADP-forming), EC 6.3.2.4
   ATP + 2 D-Alanine → Phosphate + H+ + ADP + Ala-Ala  (cytosol)
   Genes: scaffold00055_6095_5055

6. UDP-N-acetylmuramoyl-L-alanyl-D-glutamate:(L)-meso-2,6-diaminoheptanedioate gamma-ligase (ADP-forming), EC 6.3.2.13
   ATP + meso-2,6-Diaminopimelate + UDP-N-acetylmuramoyl-L-alanyl-D-glutamate → Phosphate + H+ + ADP + UDP-N-acetylmuramoyl-L-alanyl-D-gamma-glutamyl-meso-2-6-diaminopimelate  (cytosol)
   Genes: scaffold00001_70786_69320

Genes: scaffold00021_28610_27363, scaffold00055_6095_5055, scaffold00001_70786_69320, scaffold00037_4031_3180, scaffold00021_37764_39098

Subsystem: UDP-N-acetylmuramoyl-pentapeptide biosynthesis III (meso-diaminopimelate containing)